AGORA2 Leuconostoc pseudomesenteroides 4882: Butanoate metabolism
Organism: Leuconostoc pseudomesenteroides 4882
4 reactions and 6 genes.
Reactions are grouped by the subsystem they have in other AGORA2 strains.

1. acetolactate decarboxylase (ACLDC), EC 4.1.1.5
   (S)-2-Acetolactate + H+ -> (R)-Acetoin + CO2  (cytoplasm)
   Genes: Q5C_RS09085
   MetaNetX MNXR79588

2. acetoin dehydrogenase complex (ACTNDH), EC 2.3.1.190
   (R)-Acetoin + CoA + NAD+ <-> Acetaldehyde + Acetyl-CoA + H+ + NADH  (cytoplasm)
   Genes: Q5C_RS03090 and Q5C_RS03095 and Q5C_RS03080 and unknown gene
   MetaNetX MNXR9077

3. R R butanediol dehydrogenase (BTDD_RR), EC 1.1.1.4
   R R 2 3 Butanediol + NAD+ <-> (R)-Acetoin + H+ + NADH  (cytoplasm)
   Genes: Q5C_RS04620
   MetaNetX MNXR79587

4. succinate-semialdehyde dehydrogenase (NAD), reversible (SSALxr), EC 1.2.1.16, 1.2.1.24
   H2O + NAD+ + Succinic semialdehyde <-> 2 H+ + NADH + Succinate  (cytoplasm)
   Genes: Q5C_RS06645
   MetaNetX MNXR4909

Genes: Q5C_RS09085, Q5C_RS03090, Q5C_RS03095, Q5C_RS03080, Q5C_RS04620, Q5C_RS06645